One subsystem of KBase model GCF_000277125.1, a genome-scale metabolic model of Mycobacterium intracellulare ATCC 13950: 3 reactions and 7 genes.
The model file names no subsystems; reactions are grouped by the subsystem or pathway that their identifiers have in BiGG, VMH, KEGG or MetaCyc, so a group may be only a fragment of its pathway.

- H2O2 + 2 GSH → 2 H2O + Oxidized glutathione in the cytosol. Glutathione:hydrogen-peroxide oxidoreductase (EC 1.11.1.9), encoded by OCU_RS44260.
- H2O + GSH ⇌ L-Glutamate + Cys-Gly in the cytosol. glutathione gamma-glutamylaminopeptidase (EC 2.3.2.2, 3.4.19.13), encoded by OCU_RS28030 and OCU_RS28025.
- H2O + Cys-Gly ⇌ Glycine + L-Cysteine in the cytosol. L-cysteinylglycine dipeptidase (EC 3.4.11.1, 3.4.11.2, 3.4.11.23), encoded by (map [OCU_RS42240] and map [OCU_RS45875]) or OCU_RS35950 or OCU_RS40730 or pepN [OCU_RS33740].

Genes: map, OCU_RS35950, OCU_RS40730, pepN, OCU_RS44260, OCU_RS28030, OCU_RS28025

Subsystem: Glutathione metabolism